# Metabolic pathways - Serpentinimonas raichei (part 4 of 7)
KEGG pathway cbaa01100
Organism: Serpentinimonas raichei (Prokaryotes > Bacteria > Betaproteobacteria > Serpentinimonas)
Derived from the reference map by orthology, which does not show that the pathway is active here.

[KDO2-lipid A biosynthesis, Raetz pathway, LpxL-LpxM type (module M00060, partly present)]
Step 4: UDP-2,3-bis(3-hydroxytetradecanoyl)glucosamine <=> Lipid X. UDP-2,3-bis(3-hydroxytetradecanoyl)glucosamine + H2O <=> UMP + Lipid X (R04549, EC 3.6.1.54). Catalysed by UDP-2,3-diacylglucosamine hydrolase: SRAA_1254.
Step 5: UDP-2,3-bis(3-hydroxytetradecanoyl)glucosamine + Lipid X <=> Lipid A disaccharide. UDP-2,3-bis(3-hydroxytetradecanoyl)glucosamine + Lipid X <=> UDP + Lipid A disaccharide (R04606, EC 2.4.1.182). Catalysed by lipid-A-disaccharide synthase: SRAA_0735.
Step 6: Lipid A disaccharide <=> 2,3,2'3'-Tetrakis(3-hydroxytetradecanoyl)-D-glucosaminyl-1,6-beta-D-glucosamine 1,4'-bisphosphate. ATP + Lipid A disaccharide <=> ADP + 2,3,2'3'-Tetrakis(3-hydroxytetradecanoyl)-D-glucosaminyl-1,6-beta-D-glucosamine 1,4'-bisphosphate (R04657, EC 2.7.1.130). Catalysed by tetraacyldisaccharide 4'-kinase: SRAA_0909.
Step 7: 2,3,2'3'-Tetrakis(3-hydroxytetradecanoyl)-D-glucosaminyl-1,6-beta-D-glucosamine 1,4'-bisphosphate <=> 3-Deoxy-D-manno-octulosonyl-lipid IV(A). 2,3,2'3'-Tetrakis(3-hydroxytetradecanoyl)-D-glucosaminyl-1,6-beta-D-glucosamine 1,4'-bisphosphate + CMP-3-deoxy-D-manno-octulosonate <=> 3-Deoxy-D-manno-octulosonyl-lipid IV(A) + CMP (R04658, EC 2.4.99.12). Catalysed by 3-deoxy-D-manno-octulosonic-acid transferase: SRAA_0569.
Step 8: 3-Deoxy-D-manno-octulosonyl-lipid IV(A) <=> KDO2-lipid IVA. 3-Deoxy-D-manno-octulosonyl-lipid IV(A) + CMP-3-deoxy-D-manno-octulosonate <=> KDO2-lipid IVA + CMP (R05074, EC 2.4.99.13). Catalysed by 3-deoxy-D-manno-octulosonic-acid transferase: SRAA_0569.
Step 9: KDO2-lipid IVA <=> Lauroyl-KDO2-lipid IV(A). Dodecanoyl-[acyl-carrier protein] + KDO2-lipid IVA <=> Lauroyl-KDO2-lipid IV(A) + Acyl-carrier protein (R05146, EC 2.3.1.241). Catalysed by Kdo2-lipid IVA lauroyltransferase/acyltransferase: SRAA_0261, SRAA_2186.
Step 10: Lauroyl-KDO2-lipid IV(A) <=> KDO2-lipid A. Reaction R05075. No gene is listed for this step.

[Methionine biosynthesis, aspartate => homoserine => methionine (module M00017, partly present)]
Step 1: L-Aspartate <=> 4-Phospho-L-aspartate. Reaction R00480 (lysC), as in step 1 of module M00016.
Step 2: 4-Phospho-L-aspartate <=> L-Aspartate 4-semialdehyde. Reaction R02291 (SRAA_1698), as in step 2 of module M00016.
Step 3: L-Aspartate 4-semialdehyde <=> L-Homoserine. Reaction R01773 (thrA), as in step 3 of module M00018. Alternatively: Reaction R01775 (thrA), as in step 3 of module M00018.
Step 4: L-Homoserine <=> O-Succinyl-L-homoserine. Succinyl-CoA + L-Homoserine <=> CoA + O-Succinyl-L-homoserine (R01777, EC 2.3.1.46). Catalysed by homoserine O-acetyltransferase/O-succinyltransferase: metX (SRAA_1850).
Step 5: O-Succinyl-L-homoserine <=> L-Cystathionine. Reaction R03260. No gene is listed for this step.
Step 6: From the product of step 3: L-Homoserine <=> O-Phospho-L-homoserine. Reaction R01771 (SRAA_0370), as in step 4 of module M00018.
Step 7: O-Phospho-L-homoserine <=> L-Cystathionine. Reaction R13363. No gene is listed for this step.
Step 8: L-Cystathionine <=> L-Homocysteine. L-Cystathionine + H2O <=> L-Homocysteine + Ammonia + Pyruvate (R01286, EC 4.4.1.13). Catalysed by cysteine-S-conjugate beta-lyase: SRAA_0682.
Step 9: L-Homocysteine <=> L-Methionine. 5-Methyltetrahydrofolate + L-Homocysteine <=> Tetrahydrofolate + L-Methionine (R00946, EC 2.1.1.13). Catalysed by 5-methyltetrahydrofolate--homocysteine methyltransferase: SRAA_1961, SRAA_2360. Alternatively: 5-Methyltetrahydropteroyltri-L-glutamate + L-Homocysteine <=> Tetrahydropteroyltri-L-glutamate + L-Methionine (R04405, EC 2.1.1.14). Catalysed by 5-methyltetrahydropteroyltriglutamate--homocysteine methyltransferase: SRAA_1076.

[Pimeloyl-ACP biosynthesis, BioC-BioH pathway, malonyl-ACP => pimeloyl-ACP (module M00572, partly present)]
Step 1: Malonyl-[acyl-carrier protein] <=> Malonyl-[acp] methyl ester. S-Adenosyl-L-methionine + Malonyl-[acyl-carrier protein] <=> S-Adenosyl-L-homocysteine + Malonyl-[acp] methyl ester (R09543, EC 2.1.1.197). Catalysed by malonyl-CoA O-methyltransferase: SRAA_1531.
Step 2: Malonyl-[acp] methyl ester <=> 3-Ketoglutaryl-[acp] methyl ester. Malonyl-[acp] methyl ester + Malonyl-[acyl-carrier protein] <=> 3-Ketoglutaryl-[acp] methyl ester + CO2 + Acyl-carrier protein (R10115, EC 2.3.1.179). Catalysed by 3-oxoacyl-[acyl-carrier-protein] synthase II: fabF1.
Step 3: 3-Ketoglutaryl-[acp] methyl ester <=> 3-Hydroxyglutaryl-[acp] methyl ester. 3-Ketoglutaryl-[acp] methyl ester + NADPH + H+ <=> 3-Hydroxyglutaryl-[acp] methyl ester + NADP+ (R10116, EC 1.1.1.100). Catalysed by 3-oxoacyl-[acyl-carrier protein] reductase: SRAA_0705, SRAA_0814, fabG, SRAA_1787.
Step 4: 3-Hydroxyglutaryl-[acp] methyl ester <=> Enoylglutaryl-[acp] methyl ester. 3-Hydroxyglutaryl-[acp] methyl ester <=> Enoylglutaryl-[acp] methyl ester + H2O (R10117, EC 4.2.1.59). Catalysed by 3-hydroxyacyl-[acyl-carrier-protein] dehydratase: SRAA_0731.
Step 5: Enoylglutaryl-[acp] methyl ester <=> Glutaryl-[acp] methyl ester. Enoylglutaryl-[acp] methyl ester + NADPH + H+ <=> Glutaryl-[acp] methyl ester + NADP+ (R10118, EC 1.3.1.10). Catalysed by enoyl-[acyl-carrier protein] reductase I: SRAA_0657, fabI.
Step 6: Glutaryl-[acp] methyl ester <=> 3-Ketopimeloyl-[acp] methyl ester. Glutaryl-[acp] methyl ester + Malonyl-[acyl-carrier protein] <=> 3-Ketopimeloyl-[acp] methyl ester + CO2 + Acyl-carrier protein (R10119, EC 2.3.1.179). Catalysed by 3-oxoacyl-[acyl-carrier-protein] synthase II: fabF1.
Step 7: 3-Ketopimeloyl-[acp] methyl ester <=> 3-Hydroxypimeloyl-[acp] methyl ester. 3-Ketopimeloyl-[acp] methyl ester + NADPH + H+ <=> 3-Hydroxypimeloyl-[acp] methyl ester + NADP+ (R10120, EC 1.1.1.100). Catalysed by 3-oxoacyl-[acyl-carrier protein] reductase: SRAA_0705, SRAA_0814, fabG, SRAA_1787.
Step 8: 3-Hydroxypimeloyl-[acp] methyl ester <=> Enoylpimeloyl-[acp] methyl ester. 3-Hydroxypimeloyl-[acp] methyl ester <=> Enoylpimeloyl-[acp] methyl ester + H2O (R10121, EC 4.2.1.59). Catalysed by 3-hydroxyacyl-[acyl-carrier-protein] dehydratase: SRAA_0731.
Step 9: Enoylpimeloyl-[acp] methyl ester <=> Pimeloyl-[acyl-carrier protein] methyl ester. Enoylpimeloyl-[acp] methyl ester + NADPH + H+ <=> Pimeloyl-[acyl-carrier protein] methyl ester + NADP+ (R10122, EC 1.3.1.10). Catalysed by enoyl-[acyl-carrier protein] reductase I: SRAA_0657, fabI.
Step 10: Pimeloyl-[acyl-carrier protein] methyl ester <=> Pimeloyl-[acyl-carrier protein]. Reaction R09725. No gene is listed for this step.

[Riboflavin biosynthesis, plants and bacteria, GTP => riboflavin/FMN/FAD (module M00125, partly present)]
Step 1: GTP <=> 2,5-Diamino-6-(5-phospho-D-ribosylamino)pyrimidin-4(3H)-one. GTP + 4 H2O <=> Formate + 2,5-Diamino-6-(5-phospho-D-ribosylamino)pyrimidin-4(3H)-one + 2 Orthophosphate (R00425, EC 3.5.4.25). Catalysed by 3,4-dihydroxy 2-butanone 4-phosphate synthase / GTP cyclohydrolase II: ribA (SRAA_1569).
Step 2: 2,5-Diamino-6-(5-phospho-D-ribosylamino)pyrimidin-4(3H)-one <=> 5-Amino-6-(5'-phosphoribosylamino)uracil. 2,5-Diamino-6-(5-phospho-D-ribosylamino)pyrimidin-4(3H)-one + H2O <=> 5-Amino-6-(5'-phosphoribosylamino)uracil + Ammonia (R03459, EC 3.5.4.26). Catalysed by diaminohydroxyphosphoribosylaminopyrimidine deaminase / 5-amino-6-(5-phosphoribosylamino)uracil reductase: SRAA_1553.
Step 3: 5-Amino-6-(5'-phosphoribosylamino)uracil <=> 5-Amino-6-(5'-phospho-D-ribitylamino)uracil. 5-Amino-6-(5'-phospho-D-ribitylamino)uracil + NADP+ <=> 5-Amino-6-(5'-phosphoribosylamino)uracil + NADPH + H+ (R03458, EC 1.1.1.193). Catalysed by diaminohydroxyphosphoribosylaminopyrimidine deaminase / 5-amino-6-(5-phosphoribosylamino)uracil reductase: SRAA_1553.
Step 4: 5-Amino-6-(5'-phospho-D-ribitylamino)uracil <=> 5-Amino-6-(1-D-ribitylamino)uracil. Reaction R07280. No gene is listed for this step.
Step 5: New starting compound: D-Ribulose 5-phosphate <=> L-3,4-Dihydroxybutan-2-one 4-phosphate. D-Ribulose 5-phosphate <=> L-3,4-Dihydroxybutan-2-one 4-phosphate + Formate (R07281, EC 4.1.99.12). Catalysed by 3,4-dihydroxy 2-butanone 4-phosphate synthase / GTP cyclohydrolase II: ribA.
Step 6: 5-Amino-6-(1-D-ribitylamino)uracil + L-3,4-Dihydroxybutan-2-one 4-phosphate <=> 6,7-Dimethyl-8-(D-ribityl)lumazine. 5-Amino-6-(1-D-ribitylamino)uracil + L-3,4-Dihydroxybutan-2-one 4-phosphate <=> 6,7-Dimethyl-8-(D-ribityl)lumazine + 2 H2O + Orthophosphate (R04457, EC 2.5.1.78). Catalysed by 6,7-dimethyl-8-ribityllumazine synthase: ribH (SRAA_1568).
Step 7: 6,7-Dimethyl-8-(D-ribityl)lumazine <=> Riboflavin. 2 6,7-Dimethyl-8-(D-ribityl)lumazine <=> Riboflavin + 5-Amino-6-(1-D-ribitylamino)uracil (R00066, EC 2.5.1.9). Catalysed by riboflavin synthase: ribE (SRAA_1570).
Step 8: Riboflavin <=> FMN. ATP + Riboflavin <=> ADP + FMN (R00549, EC 2.7.1.26). Catalysed by riboflavin kinase / FMN adenylyltransferase: SRAA_1779.
Step 9: FMN <=> FAD. ATP + FMN <=> Diphosphate + FAD (R00161, EC 2.7.7.2). Catalysed by riboflavin kinase / FMN adenylyltransferase: SRAA_1779.

[C5 isoprenoid biosynthesis, non-mevalonate pathway (module M00096, partly present)]
Step 1: D-Glyceraldehyde 3-phosphate + Pyruvate <=> 1-Deoxy-D-xylulose 5-phosphate. Pyruvate + D-Glyceraldehyde 3-phosphate <=> 1-Deoxy-D-xylulose 5-phosphate + CO2 (R05636, EC 2.2.1.7). Catalysed by 1-deoxy-D-xylulose-5-phosphate synthase: SRAA_0402.
Step 2: 1-Deoxy-D-xylulose 5-phosphate <=> 2-C-Methyl-D-erythritol 4-phosphate. 2-C-Methyl-D-erythritol 4-phosphate + NADP+ <=> 1-Deoxy-D-xylulose 5-phosphate + NADPH + H+ (R05688, EC 1.1.1.267). Catalysed by 1-deoxy-D-xylulose-5-phosphate reductoisomerase: SRAA_0720.
Step 3: 2-C-Methyl-D-erythritol 4-phosphate <=> 4-(Cytidine 5'-diphospho)-2-C-methyl-D-erythritol. 2-C-Methyl-D-erythritol 4-phosphate + CTP <=> 4-(Cytidine 5'-diphospho)-2-C-methyl-D-erythritol + Diphosphate (R05633, EC 2.7.7.60). Catalysed by 2-C-methyl-D-erythritol 4-phosphate cytidylyltransferase / 2-C-methyl-D-erythritol 2,4-cyclodiphosphate synthase: ispF (SRAA_0542).
Step 4: 4-(Cytidine 5'-diphospho)-2-C-methyl-D-erythritol <=> 2-Phospho-4-(cytidine 5'-diphospho)-2-C-methyl-D-erythritol. 4-(Cytidine 5'-diphospho)-2-C-methyl-D-erythritol + ATP <=> 2-Phospho-4-(cytidine 5'-diphospho)-2-C-methyl-D-erythritol + ADP (R05634, EC 2.7.1.148). Catalysed by 4-diphosphocytidyl-2-C-methyl-D-erythritol kinase: SRAA_1114.
Step 5: 2-Phospho-4-(cytidine 5'-diphospho)-2-C-methyl-D-erythritol <=> 2-C-Methyl-D-erythritol 2,4-cyclodiphosphate. 2-Phospho-4-(cytidine 5'-diphospho)-2-C-methyl-D-erythritol <=> 2-C-Methyl-D-erythritol 2,4-cyclodiphosphate + CMP (R05637, EC 4.6.1.12). Catalysed by 2-C-methyl-D-erythritol 4-phosphate cytidylyltransferase / 2-C-methyl-D-erythritol 2,4-cyclodiphosphate synthase: ispF.
Step 6: 2-C-Methyl-D-erythritol 2,4-cyclodiphosphate <=> 1-Hydroxy-2-methyl-2-butenyl 4-diphosphate. 2-C-Methyl-D-erythritol 2,4-cyclodiphosphate + 2 Reduced ferredoxin <=> 1-Hydroxy-2-methyl-2-butenyl 4-diphosphate + H2O + 2 Oxidized ferredoxin (R08689, EC 1.17.7.1). Catalysed by (E)-4-hydroxy-3-methylbut-2-enyl-diphosphate synthase: ispG (SRAA_0642). Alternatively: 1-Hydroxy-2-methyl-2-butenyl 4-diphosphate + H2O + Oxidized flavodoxin <=> 2-C-Methyl-D-erythritol 2,4-cyclodiphosphate + Reduced flavodoxin (R10859, EC 1.17.7.3). Catalysed by (E)-4-hydroxy-3-methylbut-2-enyl-diphosphate synthase: ispG.
Step 7: 1-Hydroxy-2-methyl-2-butenyl 4-diphosphate <=> Isopentenyl diphosphate. 1-Hydroxy-2-methyl-2-butenyl 4-diphosphate + 2 Reduced ferredoxin + 2 H+ <=> Isopentenyl diphosphate + 2 Oxidized ferredoxin + H2O (R05884, EC 1.17.7.4). Catalysed by 4-hydroxy-3-methylbut-2-en-1-yl diphosphate reductase: ispH (SRAA_1235).
Step 8: Isopentenyl diphosphate <=> Dimethylallyl diphosphate. Reaction R01123. No gene is listed for this step.

[Phenylacetate degradation, phenylaxetate => acetyl-CoA/succinyl-CoA (module M00878, partly present)]
Step 1: Phenylacetic acid <=> Phenylacetyl-CoA. ATP + Phenylacetic acid + CoA <=> AMP + Diphosphate + Phenylacetyl-CoA (R02539, EC 6.2.1.30). Catalysed by phenylacetate-CoA ligase: paaK (SRAA_2164).
Step 2: Phenylacetyl-CoA <=> 2-(1,2-Epoxy-1,2-dihydrophenyl)acetyl-CoA. Phenylacetyl-CoA + Oxygen + NADPH + H+ <=> 2-(1,2-Epoxy-1,2-dihydrophenyl)acetyl-CoA + H2O + NADP+ (R09838, EC 1.14.13.149). Catalysed by ring-1,2-phenylacetyl-CoA epoxidase subunit PaaA: paaA (SRAA_2163); ring-1,2-phenylacetyl-CoA epoxidase subunit PaaB: SRAA_2162; ring-1,2-phenylacetyl-CoA epoxidase subunit PaaC: paaI (SRAA_2161); ring-1,2-phenylacetyl-CoA epoxidase subunit PaaD: SRAA_2160; ring-1,2-phenylacetyl-CoA epoxidase subunit PaaE: SRAA_2159.
Step 3: 2-(1,2-Epoxy-1,2-dihydrophenyl)acetyl-CoA <=> 2-Oxepin-2(3H)-ylideneacetyl-CoA (R09837, EC 5.3.3.18). Catalysed by 2-(1,2-epoxy-1,2-dihydrophenyl)acetyl-CoA isomerase: SRAA_1885.
Step 4: 2-Oxepin-2(3H)-ylideneacetyl-CoA <=> 3-Oxo-5,6-dehydrosuberyl-CoA semialdehyde. Reaction R09836. No gene is listed for this step.
Step 5: 3-Oxo-5,6-dehydrosuberyl-CoA semialdehyde <=> 3-Oxo-5,6-dehydrosuberyl-CoA. Reaction R09820. No gene is listed for this step.
Step 6: 3-Oxo-5,6-dehydrosuberyl-CoA <=> 5-Carboxy-2-pentenoyl-CoA. 3-Oxo-5,6-dehydrosuberyl-CoA + CoA <=> 5-Carboxy-2-pentenoyl-CoA + Acetyl-CoA (R09839, EC 2.3.1.223). Catalysed by 2-(1,2-epoxy-1,2-dihydrophenyl)acetyl-CoA isomerase: SRAA_1885.
Step 7: 5-Carboxy-2-pentenoyl-CoA <=> (3S)-3-Hydroxyadipyl-CoA. 5-Carboxy-2-pentenoyl-CoA + H2O <=> (3S)-3-Hydroxyadipyl-CoA (R06942, EC 4.2.1.17). Catalysed by enoyl-CoA hydratase: paaG.
Step 8: (3S)-3-Hydroxyadipyl-CoA <=> 3-Oxoadipyl-CoA. (3S)-3-Hydroxyadipyl-CoA + NAD+ <=> 3-Oxoadipyl-CoA + NADH + H+ (R06941, EC 1.1.1.157). Catalysed by 3-hydroxybutyryl-CoA dehydrogenase: SRAA_0079.
Step 9: 3-Oxoadipyl-CoA <=> Succinyl-CoA. Succinyl-CoA + Acetyl-CoA <=> CoA + 3-Oxoadipyl-CoA (R00829, EC 2.3.1.16). Catalysed by acetyl-CoA acyltransferase: SRAA_1207, fadA.

[Ubiquinone biosynthesis, O2-independent, prokaryotes, chorismate (+ polyprenyl-PP) => ubiquinol (module M00989, partly present)]
Step 1: Chorismate <=> 4-Hydroxybenzoate. Reaction R01302. No gene is listed for this step.
Step 2: 4-Hydroxybenzoate + all-trans-Polyprenyl diphosphate <=> 4-Hydroxy-3-polyprenylbenzoate. all-trans-Polyprenyl diphosphate + 4-Hydroxybenzoate <=> 4-Hydroxy-3-polyprenylbenzoate + Diphosphate (R05000, EC 2.5.1.39). Catalysed by 4-hydroxybenzoate polyprenyltransferase: SRAA_0025.
Step 3: 4-Hydroxy-3-polyprenylbenzoate <=> 2-Polyprenylphenol. 2-Polyprenylphenol + CO2 <=> 4-Hydroxy-3-polyprenylbenzoate (R04985, EC 4.1.1.98). Catalysed by 4-hydroxy-3-polyprenylbenzoate decarboxylase: SRAA_0047; flavin prenyltransferase: SRAA_0048.
Step 4: 2-Polyprenylphenol <=> 2-Polyprenyl-6-hydroxyphenol. 2-Polyprenylphenol + Prephenate + Acceptor <=> 2-Polyprenyl-6-hydroxyphenol + Phenylpyruvate + CO2 + Reduced acceptor (R13439, EC 1.97.1.15). Catalysed by 2-(all-trans-polyprenyl)phenol 6-hydroxylase (prephenate) UbiU: SRAA_0052; 2-(all-trans-polyprenyl)phenol 6-hydroxylase (prephenate) UbiV: SRAA_0051.
Step 5: 2-Polyprenyl-6-hydroxyphenol <=> 2-Polyprenyl-6-methoxyphenol. 2-Polyprenyl-6-hydroxyphenol + S-Adenosyl-L-methionine <=> 2-Polyprenyl-6-methoxyphenol + S-Adenosyl-L-homocysteine (R08769, EC 2.1.1.222). Catalysed by 2-polyprenyl-6-hydroxyphenyl methylase / 3-demethylubiquinone-9 3-methyltransferase: SRAA_1433.
Step 6: 2-Polyprenyl-6-methoxyphenol <=> 2-Methoxy-6-all-trans-polyprenyl-1,4-benzoquinol. 2-Polyprenyl-6-methoxyphenol + Prephenate + Acceptor <=> 2-Methoxy-6-all-trans-polyprenyl-1,4-benzoquinol + Phenylpyruvate + CO2 + Reduced acceptor (R13440, EC 1.97.1.15). Catalysed by 2-(all-trans-polyprenyl)phenol 6-hydroxylase (prephenate) UbiU: SRAA_0052; 2-(all-trans-polyprenyl)phenol 6-hydroxylase (prephenate) UbiV: SRAA_0051.
Step 7: 2-Methoxy-6-all-trans-polyprenyl-1,4-benzoquinol <=> 5-Methoxy-2-methyl-3-(all-trans-polyprenyl)benzene-1,4-diol. S-Adenosyl-L-methionine + 2-Methoxy-6-all-trans-polyprenyl-1,4-benzoquinol <=> S-Adenosyl-L-homocysteine + 5-Methoxy-2-methyl-3-(all-trans-polyprenyl)benzene-1,4-diol (R09737, EC 2.1.1.201). Catalysed by demethylmenaquinone methyltransferase / 2-methoxy-6-polyprenyl-1,4-benzoquinol methylase: ubiE (SRAA_0468).
Step 8: 5-Methoxy-2-methyl-3-(all-trans-polyprenyl)benzene-1,4-diol <=> 3-Demethylubiquinol. 5-Methoxy-2-methyl-3-(all-trans-polyprenyl)benzene-1,4-diol + Prephenate + Acceptor <=> 3-Demethylubiquinol + Phenylpyruvate + CO2 + Reduced acceptor (R13441, EC 1.97.1.15). Catalysed by 2-(all-trans-polyprenyl)phenol 6-hydroxylase (prephenate) UbiU: SRAA_0052; 2-(all-trans-polyprenyl)phenol 6-hydroxylase (prephenate) UbiV: SRAA_0051.
Step 9: 3-Demethylubiquinol <=> Ubiquinol. S-Adenosyl-L-methionine + 3-Demethylubiquinol <=> S-Adenosyl-L-homocysteine + Ubiquinol (R12657, EC 2.1.1.64). Catalysed by 2-polyprenyl-6-hydroxyphenyl methylase / 3-demethylubiquinone-9 3-methyltransferase: SRAA_1433.

[Formaldehyde assimilation, serine pathway (module M00346, partly present)]
Step 1: Glycine <=> L-Serine. 5,10-Methylenetetrahydrofolate + Glycine + H2O <=> Tetrahydrofolate + L-Serine (R00945, EC 2.1.2.1). Catalysed by glycine hydroxymethyltransferase: glyA (SRAA_1572).
Step 2: L-Serine <=> Hydroxypyruvate. Reaction R00588. No gene is listed for this step.
Step 3: Hydroxypyruvate <=> D-Glycerate. D-Glycerate + NAD+ <=> Hydroxypyruvate + NADH + H+ (R01388, EC 1.1.1.81). Catalysed by glyoxylate/hydroxypyruvate/2-ketogluconate reductase: SRAA_0988.
Step 4: D-Glycerate <=> 2-Phospho-D-glycerate. D-Glycerate + ATP <=> 2-Phospho-D-glycerate + ADP (R08572, EC 2.7.1.165). Catalysed by glycerate 2-kinase: SRAA_1952.
Step 5: 2-Phospho-D-glycerate <=> Phosphoenolpyruvate. Reaction R00658 (eno), as in step 9 of module M00001.
Step 6: Phosphoenolpyruvate <=> Oxaloacetate. Reaction R00345 (ppc), as in step 3 of module M00173.
Step 7: Oxaloacetate <=> (S)-Malate. Reaction R00342 (mdh), as in step 10 of module M00009.
Step 8: (S)-Malate <=> L-Malyl-CoA. Reaction R01256. No gene is listed for this step.
Step 9: L-Malyl-CoA <=> Glyoxylate. Reaction R00473. No gene is listed for this step.
Step 10: Glyoxylate <=> Glycine. Reaction R00588. No gene is listed for this step.

[De novo pyrimidine biosynthesis, glutamine (+ PRPP) => UMP (module M00051, partly present)]
Step 1: L-Glutamine <=> Carbamoyl phosphate. 2 ATP + L-Glutamine + HCO3- + H2O <=> 2 ADP + Orthophosphate + L-Glutamate + Carbamoyl phosphate (R00575, EC 6.3.5.5). Catalysed by carbamoyl-phosphate synthase large subunit: carB (SRAA_0739); carbamoyl-phosphate synthase small subunit: carA (SRAA_0738).
Step 2: Carbamoyl phosphate <=> N-Carbamoyl-L-aspartate. Carbamoyl phosphate + L-Aspartate <=> Orthophosphate + N-Carbamoyl-L-aspartate (R01397, EC 2.1.3.2). Catalysed by aspartate carbamoyltransferase catalytic subunit: pyrB (SRAA_1659).
Step 3: N-Carbamoyl-L-aspartate <=> (S)-Dihydroorotate. (S)-Dihydroorotate + H2O <=> N-Carbamoyl-L-aspartate (R01993, EC 3.5.2.3). Catalysed by dihydroorotase: pyrC (SRAA_0060), SRAA_1658.
Step 4: (S)-Dihydroorotate <=> Orotate. (S)-Dihydroorotate + Quinone <=> Orotate + Hydroquinone (R01868, EC 1.3.5.2). Catalysed by dihydroorotate dehydrogenase: SRAA_0686.
Step 5: Orotate + 5-Phospho-alpha-D-ribose 1-diphosphate <=> Orotidine 5'-phosphate. Orotidine 5'-phosphate + Diphosphate <=> Orotate + 5-Phospho-alpha-D-ribose 1-diphosphate (R01870, EC 2.4.2.10). Catalysed by orotate phosphoribosyltransferase: SRAA_1768.
Step 6: Orotidine 5'-phosphate <=> UMP. Orotidine 5'-phosphate <=> UMP + CO2 (R00965, EC 4.1.1.23). Catalysed by orotidine-5'-phosphate decarboxylase: pyrF (SRAA_1838).

[Leucine degradation, leucine => acetoacetate + acetyl-CoA (module M00036, partly present)]
Step 1: L-Leucine <=> 4-Methyl-2-oxopentanoate. L-Leucine + 2-Oxoglutarate <=> 4-Methyl-2-oxopentanoate + L-Glutamate (R01090, EC 2.6.1.42). Catalysed by branched-chain amino acid aminotransferase: SRAA_0331.
Step 2: 4-Methyl-2-oxopentanoate + Enzyme N6-(lipoyl)lysine => [Dihydrolipoyllysine-residue (2-methylpropanoyl)transferase] S-(3-methylbutanoyl)dihydrolipoyllysine. Reaction R07601 then R07602. No gene is listed for this step.
Step 3: [Dihydrolipoyllysine-residue (2-methylpropanoyl)transferase] S-(3-methylbutanoyl)dihydrolipoyllysine <=> 3-Methylbutanoyl-CoA + Enzyme N6-(dihydrolipoyl)lysine. Reaction R04097. No gene is listed for this step.
Step 4: Enzyme N6-(dihydrolipoyl)lysine <=> Enzyme N6-(lipoyl)lysine. Reaction R07618 (SRAA_0982, SRAA_1085), as in step 6 of module M00009.
Step 5: From the product of step 3: 3-Methylbutanoyl-CoA <=> 3-Methylcrotonyl-CoA. 3-Methylbutanoyl-CoA + FAD <=> 3-Methylcrotonyl-CoA + FADH2 (R04095, EC 1.3.8.4, 1.3.8.7). Catalysed by acyl-CoA dehydrogenase: SRAA_0665; isovaleryl-CoA dehydrogenase: SRAA_1821.
Step 6: 3-Methylcrotonyl-CoA <=> 3-Methylglutaconyl-CoA. ATP + 3-Methylcrotonyl-CoA + HCO3- <=> ADP + Orthophosphate + 3-Methylglutaconyl-CoA (R04138, EC 6.4.1.4). Catalysed by 3-methylcrotonyl-CoA carboxylase alpha subunit: SRAA_0224; 3-methylcrotonyl-CoA carboxylase beta subunit: SRAA_0226.
Step 7: 3-Methylglutaconyl-CoA <=> (S)-3-Hydroxy-3-methylglutaryl-CoA. (S)-3-Hydroxy-3-methylglutaryl-CoA <=> 3-Methylglutaconyl-CoA + H2O (R02085, EC 4.2.1.18). Catalysed by methylglutaconyl-CoA hydratase: paaG (SRAA_0225).
Step 8: (S)-3-Hydroxy-3-methylglutaryl-CoA <=> Acetoacetate. (S)-3-Hydroxy-3-methylglutaryl-CoA <=> Acetyl-CoA + Acetoacetate (R01360, EC 4.1.3.4). Catalysed by hydroxymethylglutaryl-CoA lyase: SRAA_0221.

[Thiamine biosynthesis, prokaryotes, AIR (+ DXP/glycine) => TMP/TPP (module M00895, partly present)]
Step 1: Sulfur-carrier protein <=> Adenylyl-[sulfur-carrier protein]. Reaction R07459. No gene is listed for this step.
Step 2: Adenylyl-[sulfur-carrier protein] <=> Thiocarboxy-[sulfur-carrier protein]. Reaction R07461. No gene is listed for this step.
Step 3: New starting compound: Glycine <=> Iminoglycine. Glycine + Oxygen <=> Iminoglycine + Hydrogen peroxide (R07463, EC 1.4.3.19). Catalysed by glycine oxidase: thiO (SRAA_1299).
Step 4: 1-Deoxy-D-xylulose 5-phosphate + Iminoglycine + Thiocarboxy-[sulfur-carrier protein] <=> 2-[(2R,5Z)-2-Carboxy-4-methylthiazol-5(2H)-ylidene]ethyl phosphate. 1-Deoxy-D-xylulose 5-phosphate + Iminoglycine + Thiocarboxy-[sulfur-carrier protein] <=> 2-[(2R,5Z)-2-Carboxy-4-methylthiazol-5(2H)-ylidene]ethyl phosphate + Sulfur-carrier protein + 2 H2O (R10247, EC 2.8.1.10). Catalysed by thiazole synthase: thiG (SRAA_1301).
Step 5: 2-[(2R,5Z)-2-Carboxy-4-methylthiazol-5(2H)-ylidene]ethyl phosphate <=> 2-(2-Carboxy-4-methylthiazol-5-yl)ethyl phosphate. Reaction R09977. No gene is listed for this step.
Step 6: New starting compound: Aminoimidazole ribotide <=> 4-Amino-2-methyl-5-(phosphooxymethyl)pyrimidine. Aminoimidazole ribotide + S-Adenosyl-L-methionine <=> 4-Amino-2-methyl-5-(phosphooxymethyl)pyrimidine + 5'-Deoxyadenosine + L-Methionine + Formate + CO (R03472, EC 4.1.99.17). Catalysed by phosphomethylpyrimidine synthase: thiC (SRAA_1165).
Step 7: 4-Amino-2-methyl-5-(phosphooxymethyl)pyrimidine <=> 4-Amino-5-hydroxymethyl-2-methylpyrimidine diphosphate. ATP + 4-Amino-2-methyl-5-(phosphooxymethyl)pyrimidine <=> ADP + 4-Amino-5-hydroxymethyl-2-methylpyrimidine diphosphate (R04509, EC 2.7.4.7). Catalysed by hydroxymethylpyrimidine/phosphomethylpyrimidine kinase: SRAA_1296, SRAA_1671.
Step 8: 4-Amino-5-hydroxymethyl-2-methylpyrimidine diphosphate + 2-(2-Carboxy-4-methylthiazol-5-yl)ethyl phosphate <=> Thiamin monophosphate. 4-Amino-5-hydroxymethyl-2-methylpyrimidine diphosphate + 2-(2-Carboxy-4-methylthiazol-5-yl)ethyl phosphate <=> Thiamin monophosphate + Diphosphate + CO2 (R10712, EC 2.5.1.3). Catalysed by thiamine-phosphate pyrophosphorylase: SRAA_1302.
Step 9: Thiamin monophosphate <=> Thiamin diphosphate. ATP + Thiamin monophosphate <=> ADP + Thiamin diphosphate (R00617, EC 2.7.4.16). Catalysed by thiamine-monophosphate kinase: SRAA_2062.

[Pyridoxal phosphate biosynthesis, erythrose-4P => pyridoxal-P (module M00124, partly present)]
Step 1: D-Erythrose 4-phosphate <=> 4-Phospho-D-erythronate. Reaction R01825. No gene is listed for this step.
Step 2: 4-Phospho-D-erythronate <=> 2-Oxo-3-hydroxy-4-phosphobutanoate. Reaction R04210. No gene is listed for this step.
Step 3: 2-Oxo-3-hydroxy-4-phosphobutanoate <=> O-Phospho-4-hydroxy-L-threonine. O-Phospho-4-hydroxy-L-threonine + 2-Oxoglutarate <=> 2-Oxo-3-hydroxy-4-phosphobutanoate + L-Glutamate (R05085, EC 2.6.1.52). Catalysed by phosphoserine aminotransferase: SRAA_1430.
Step 4: O-Phospho-4-hydroxy-L-threonine <=> 2-Amino-3-oxo-4-phosphonooxybutyrate. O-Phospho-4-hydroxy-L-threonine + NAD+ <=> 2-Amino-3-oxo-4-phosphonooxybutyrate + NADH + H+ (R05681, EC 1.1.1.262). Catalysed by 4-hydroxythreonine-4-phosphate dehydrogenase: pdxA (SRAA_1624).
Step 5: 2-Amino-3-oxo-4-phosphonooxybutyrate <=> 3-Amino-2-oxopropyl phosphate. 2-Amino-3-oxo-4-phosphonooxybutyrate <=> 3-Amino-2-oxopropyl phosphate + CO2 (R07406, EC 1.1.1.262). Catalysed by 4-hydroxythreonine-4-phosphate dehydrogenase: pdxA.
Step 6: 3-Amino-2-oxopropyl phosphate <=> Pyridoxine phosphate. 3-Amino-2-oxopropyl phosphate + 1-Deoxy-D-xylulose 5-phosphate <=> Pyridoxine phosphate + Orthophosphate + 2 H2O (R05838, EC 2.6.99.2). Catalysed by pyridoxine 5-phosphate synthase: SRAA_1707.
Step 7: Pyridoxine phosphate <=> Pyridoxal phosphate. Pyridoxine phosphate + Oxygen <=> Hydrogen peroxide + Pyridoxal phosphate (R00278, EC 1.4.3.5). Catalysed by pyridoxamine 5'-phosphate oxidase: pdxH (SRAA_1728).

[Methylcitrate cycle (module M00982, partly present)]
Step 1: Oxaloacetate + Propanoyl-CoA <=> 2-Methylcitrate. Reaction R00931. No gene is listed for this step.
Step 2: 2-Methylcitrate <=> 2-Methyl-trans-aconitate. Reaction R11263. No gene is listed for this step.
Step 3: 2-Methyl-trans-aconitate <=> (Z)-But-2-ene-1,2,3-tricarboxylate. Reaction R11264. No gene is listed for this step.
Step 4: (Z)-But-2-ene-1,2,3-tricarboxylate <=> (2S,3R)-3-Hydroxybutane-1,2,3-tricarboxylate. (2S,3R)-3-Hydroxybutane-1,2,3-tricarboxylate <=> (Z)-But-2-ene-1,2,3-tricarboxylate + H2O (R04425, EC 4.2.1.99). Catalysed by aconitate hydratase 2 / 2-methylisocitrate dehydratase: acnB.
Step 5: (2S,3R)-3-Hydroxybutane-1,2,3-tricarboxylate <=> Succinate. (2S,3R)-3-Hydroxybutane-1,2,3-tricarboxylate <=> Pyruvate + Succinate (R00409, EC 4.1.3.30). Catalysed by isocitrate/methylisocitrate lyase: SRAA_0862.
Step 6: Succinate <=> Fumarate. Reaction R02164 (sdhA, sdhB, SRAA_1686, SRAA_1687), as in step 8 of module M00009.
Step 7: Fumarate <=> (S)-Malate. Reaction R01082 (SRAA_1170), as in step 9 of module M00009.
Step 8: (S)-Malate <=> Oxaloacetate. Reaction R00342 (mdh), as in step 10 of module M00009.

[Pantothenate biosynthesis, valine/L-aspartate => pantothenate (module M00119, partly present)]
Step 1: L-Valine <=> 3-Methyl-2-oxobutanoic acid. Reaction R01214 (SRAA_0331), as in step 5 of module M00019.
Step 2: 3-Methyl-2-oxobutanoic acid <=> 2-Dehydropantoate. 5,10-Methylenetetrahydrofolate + 3-Methyl-2-oxobutanoic acid + H2O <=> Tetrahydrofolate + 2-Dehydropantoate (R01226, EC 2.1.2.11). Catalysed by 3-methyl-2-oxobutanoate hydroxymethyltransferase: SRAA_0845.
Step 3: 2-Dehydropantoate <=> (R)-Pantoate. Reaction R02472. No gene is listed for this step.
Step 4: New starting compound: L-Aspartate <=> beta-Alanine. L-Aspartate <=> beta-Alanine + CO2 (R00489, EC 4.1.1.11). Catalysed by aspartate 1-decarboxylase: SRAA_1164.
Step 5: (R)-Pantoate + beta-Alanine <=> Pantothenate. ATP + (R)-Pantoate + beta-Alanine <=> AMP + Diphosphate + Pantothenate (R02473, EC 6.3.2.1). Catalysed by pantoate--beta-alanine ligase: SRAA_0844.

[Adenine ribonucleotide degradation, AMP => Urate (module M00958, partly present)]
Step 1: AMP <=> IMP. Reaction R00181. No gene is listed for this step.
Step 2: IMP <=> Inosine. IMP + H2O <=> Inosine + Orthophosphate (R01126, EC 3.1.3.5). Catalysed by 5'-nucleotidase: SRAA_1770, SRAA_1860; 5'/3'-nucleotidase: surE (SRAA_1409).
Step 3: From the substrate of step 1: AMP <=> Adenosine. AMP + H2O <=> Adenosine + Orthophosphate (R00183, EC 3.1.3.5). Catalysed by 5'-nucleotidase: SRAA_1770, SRAA_1860; 5'/3'-nucleotidase: surE.
Step 4: Adenosine <=> Inosine. Adenosine + H2O <=> Inosine + Ammonia (R01560, EC 3.5.4.4). Catalysed by purine-nucleoside/S-methyl-5'-thioadenosine phosphorylase / adenosine deaminase: SRAA_0590.
Step 5: Inosine <=> Hypoxanthine. Inosine + Orthophosphate <=> Hypoxanthine + alpha-D-Ribose 1-phosphate (R01863, EC 2.4.2.1). Catalysed by purine-nucleoside/S-methyl-5'-thioadenosine phosphorylase / adenosine deaminase: SRAA_0590; purine/pyrimidine-nucleoside phosphorylase: yaiE (SRAA_1485).
Step 6: Hypoxanthine <=> Xanthine. Reaction R01768 or R01769. No gene is listed for this step.
Step 7: Xanthine <=> Urate. Reaction R02103 or R02107. No gene is listed for this step.

[CDP-Tyv biosynthesis, Glc-1P => CDP-Par => CDP-Tyv (module M01029, partly present)]
Step 1: D-Glucose 1-phosphate <=> CDP-glucose. CTP + D-Glucose 1-phosphate <=> Diphosphate + CDP-glucose (R00956, EC 2.7.7.33). Catalysed by glucose-1-phosphate cytidylyltransferase: SRAA_0828.
